A KEGG organism pathway
Organism: Orrella dioscoreae (Prokaryotes > Bacteria > Betaproteobacteria > Orrella)
The steps and any description are KEGG's general ones. This genome's genes are matched to them by orthology.

[Reaction sequence 1]
(1) D-Fructose 6-phosphate => D-Glucosamine 6-phosphate. L-Glutamine + D-Fructose 6-phosphate <=> L-Glutamate + D-Glucosamine 6-phosphate (R00768, EC 2.6.1.16). Catalysed by glutamine---fructose-6-phosphate transaminase (isomerizing): ODI_R0329.
(2) D-Glucosamine 6-phosphate => alpha-D-Glucosamine 1-phosphate. alpha-D-Glucosamine 1-phosphate <=> D-Glucosamine 6-phosphate (R02060, EC 5.4.2.10). Catalysed by phosphoglucosamine mutase: ODI_R3197.
(3) alpha-D-Glucosamine 1-phosphate => N-Acetyl-alpha-D-glucosamine 1-phosphate. Acetyl-CoA + alpha-D-Glucosamine 1-phosphate <=> CoA + N-Acetyl-alpha-D-glucosamine 1-phosphate (R05332, EC 2.3.1.157). Catalysed by bifunctional UDP-N-acetylglucosamine pyrophosphorylase / glucosamine-1-phosphate N-acetyltransferase: ODI_R0320.
(4) N-Acetyl-alpha-D-glucosamine 1-phosphate => UDP-N-acetyl-alpha-D-glucosamine. UTP + N-Acetyl-alpha-D-glucosamine 1-phosphate <=> Diphosphate + UDP-N-acetyl-alpha-D-glucosamine (R00416, EC 2.7.7.23). Catalysed by bifunctional UDP-N-acetylglucosamine pyrophosphorylase / glucosamine-1-phosphate N-acetyltransferase: ODI_R0320.
(5) UDP-N-acetyl-alpha-D-glucosamine => UDP-N-acetyl-3-(1-carboxyvinyl)-D-glucosamine. Phosphoenolpyruvate + UDP-N-acetyl-alpha-D-glucosamine <=> UDP-N-acetyl-3-(1-carboxyvinyl)-D-glucosamine + Orthophosphate (R00660, EC 2.5.1.7). Catalysed by UDP-N-acetylglucosamine 1-carboxyvinyltransferase: ODI_R0277.
(6) UDP-N-acetyl-3-(1-carboxyvinyl)-D-glucosamine => UDP-N-acetylmuramate. UDP-N-acetylmuramate + NAD+ <=> UDP-N-acetyl-3-(1-carboxyvinyl)-D-glucosamine + NADH + H+ (R03191, EC 1.3.1.98). Catalysed by UDP-N-acetylmuramate dehydrogenase: ODI_R1117. Alternatively: UDP-N-acetylmuramate + NADP+ <=> UDP-N-acetyl-3-(1-carboxyvinyl)-D-glucosamine + NADPH + H+ (R03192, EC 1.3.1.98). Catalysed by UDP-N-acetylmuramate dehydrogenase: ODI_R1117.

[Reaction sequence 2]
(1) Sedoheptulose 7-phosphate <=> D-glycero-beta-D-manno-Heptose 7-phosphate (R05645, EC 5.3.1.28). Catalysed by D-sedoheptulose 7-phosphate isomerase: ODI_R0496.
(2) D-glycero-beta-D-manno-Heptose 7-phosphate => D-glycero-beta-D-manno-Heptose 1,7-bisphosphate. ATP + D-glycero-beta-D-manno-Heptose 7-phosphate <=> ADP + D-glycero-beta-D-manno-Heptose 1,7-bisphosphate (R05646, EC 2.7.1.167). Catalysed by D-glycero-beta-D-manno-heptose-7-phosphate kinase: ODI_R1527.
(3) D-glycero-beta-D-manno-Heptose 1,7-bisphosphate => D-glycero-beta-D-manno-Heptose 1-phosphate. D-glycero-beta-D-manno-Heptose 1,7-bisphosphate + H2O <=> D-glycero-beta-D-manno-Heptose 1-phosphate + Orthophosphate (R05647, EC 3.1.3.82). Catalysed by D-glycero-D-manno-heptose 1,7-bisphosphate phosphatase: ODI_R1047.
(4) D-glycero-beta-D-manno-Heptose 1-phosphate => ADP-D-glycero-beta-D-manno-heptose. ATP + D-glycero-beta-D-manno-Heptose 1-phosphate <=> Diphosphate + ADP-D-glycero-beta-D-manno-heptose (R05644, EC 2.7.7.70). Catalysed by D-glycero-beta-D-manno-heptose 1-phosphate adenylyltransferase: ODI_R0569.
(5) ADP-D-glycero-beta-D-manno-heptose <=> ADP-L-glycero-beta-D-manno-heptose (R05176, EC 5.1.3.20). Catalysed by ADP-L-glycero-D-manno-heptose 6-epimerase: ODI_R1528.

[Reaction sequence 3]
(1) D-Ribulose 5-phosphate => D-Arabinose 5-phosphate. D-Arabinose 5-phosphate <=> D-Ribulose 5-phosphate (R01530, EC 5.3.1.13). Catalysed by arabinose-5-phosphate isomerase: ODI_R0509.
(2) D-Arabinose 5-phosphate => 3-Deoxy-D-manno-octulosonate 8-phosphate. 3-Deoxy-D-manno-octulosonate 8-phosphate + Orthophosphate <=> Phosphoenolpyruvate + D-Arabinose 5-phosphate + H2O (R03254, EC 2.5.1.55). Catalysed by 2-dehydro-3-deoxyphosphooctonate aldolase (KDO 8-P synthase): ODI_R1468.
(3) 3-Deoxy-D-manno-octulosonate 8-phosphate => 3-Deoxy-D-manno-octulosonate. 3-Deoxy-D-manno-octulosonate 8-phosphate + H2O <=> 3-Deoxy-D-manno-octulosonate + Orthophosphate (R03350, EC 3.1.3.45). Catalysed by 3-deoxy-D-manno-octulosonate 8-phosphate phosphatase (KDO 8-P phosphatase): ODI_R0508.
(4) 3-Deoxy-D-manno-octulosonate => CMP-3-deoxy-D-manno-octulosonate. CTP + 3-Deoxy-D-manno-octulosonate <=> Diphosphate + CMP-3-deoxy-D-manno-octulosonate (R03351, EC 2.7.7.38). Catalysed by 3-deoxy-manno-octulosonate cytidylyltransferase (CMP-KDO synthetase): ODI_R1758.

[Reaction sequence 4]
(1) UDP-N-acetyl-alpha-D-glucosamine => UDP-2-acetamido-2,6-dideoxy-beta-L-arabino-hexos-4-ulose. UDP-N-acetyl-alpha-D-glucosamine <=> UDP-2-acetamido-2,6-dideoxy-beta-L-arabino-hexos-4-ulose + H2O (R09697, EC 4.2.1.115). Catalysed by UDP-N-acetylglucosamine 4,6-dehydratase: ODI_R2817.
(2) UDP-2-acetamido-2,6-dideoxy-beta-L-arabino-hexos-4-ulose <=> UDP-2-acetamido-2,6-dideoxy-beta-L-lyxo-4-hexulose (R12553, EC 1.1.1.367). Catalysed by UDP-2-acetamido-2,6-beta-L-arabino-hexul-4-ose reductase: ODI_R2816.
(3) UDP-2-acetamido-2,6-dideoxy-beta-L-lyxo-4-hexulose => UDP-2-acetamido-2,6-dideoxy-beta-L-talose. UDP-2-acetamido-2,6-dideoxy-beta-L-lyxo-4-hexulose + NADPH + H+ <=> UDP-2-acetamido-2,6-dideoxy-beta-L-talose + NADP+ (R12552, EC 1.1.1.367). Catalysed by UDP-2-acetamido-2,6-beta-L-arabino-hexul-4-ose reductase: ODI_R2816.
(4) UDP-2-acetamido-2,6-dideoxy-beta-L-talose <=> UDP-N-acetyl-beta-L-fucosamine (R10676, EC 5.1.3.28). Catalysed by UDP-N-acetyl-L-fucosamine synthase: ODI_R2815.

[Reaction sequence 5]
(1) UDP-N-acetyl-alpha-D-glucosamine => UDP-N-acetyl-2-amino-2-deoxy-D-glucuronate. UDP-N-acetyl-alpha-D-glucosamine + 2 NAD+ + H2O <=> UDP-N-acetyl-2-amino-2-deoxy-D-glucuronate + 2 NADH + 2 H+ (R00421, EC 1.1.1.136). Catalysed by UDP-N-acetyl-D-glucosamine/UDP-N-acetyl-D-galactosamine dehydrogenase: ODI_R3770.
(2) UDP-N-acetyl-2-amino-2-deoxy-D-glucuronate <=> UDP-N-acetyl-D-galactosaminuronic acid (R08706, EC 5.1.3.45). Catalysed by UDP-N-acetylglucosamine/UDP-N-acetyl-alpha-D-glucosaminouronate 4-epimerase: ODI_R3769.
(3) From the substrate of step 1: UDP-N-acetyl-alpha-D-glucosamine <=> UDP-N-acetyl-D-galactosamine (R00418, EC 5.1.3.7). Catalysed by UDP-N-acetylglucosamine/UDP-N-acetyl-alpha-D-glucosaminouronate 4-epimerase: ODI_R3769.
(4) UDP-N-acetyl-D-galactosamine => UDP-N-acetyl-D-galactosaminuronic acid. UDP-N-acetyl-D-galactosamine + 2 NAD+ + H2O <=> UDP-N-acetyl-D-galactosaminuronic acid + 2 NADH + 2 H+ (R06894, EC 1.1.1.-). Catalysed by UDP-N-acetyl-D-glucosamine/UDP-N-acetyl-D-galactosamine dehydrogenase: ODI_R3770.

[Reaction sequence 6 (genes listed for only part of it)]
(1) D-Glucose 1-phosphate => dTDP-glucose. dTTP + D-Glucose 1-phosphate <=> Diphosphate + dTDP-glucose (R02328, EC 2.7.7.24). Catalysed by glucose-1-phosphate thymidylyltransferase: ODI_R4331.
(2) dTDP-glucose => dTDP-4-oxo-6-deoxy-D-glucose. dTDP-glucose <=> dTDP-4-oxo-6-deoxy-D-glucose + H2O (R06513, EC 4.2.1.46). Catalysed by dTDP-glucose 4,6-dehydratase: ODI_R4339.
(3) dTDP-4-oxo-6-deoxy-D-glucose => dTDP-4-dehydro-beta-L-rhamnose. Reaction R06514. No gene is listed for this step.
(4) dTDP-4-dehydro-beta-L-rhamnose => dTDP-L-rhamnose. dTDP-L-rhamnose + NADP+ <=> dTDP-4-dehydro-beta-L-rhamnose + NADPH + H+ (R02777, EC 1.1.1.133). Catalysed by dTDP-4-dehydrorhamnose reductase: ODI_R0287.

[Reaction sequence 7]
(1) D-Fructose 6-phosphate <=> D-Mannose 6-phosphate. D-Mannose 6-phosphate <=> D-Fructose 6-phosphate (R00772, EC 5.3.1.8). Catalysed by mannose-1-phosphate guanylyltransferase / mannose-6-phosphate isomerase: ODI_R2606.
(2) D-Mannose 6-phosphate <=> D-Mannose 1-phosphate (R01818, EC 5.4.2.8). Catalysed by phosphomannomutase / phosphoglucomutase: ODI_R3762.
(3) D-Mannose 1-phosphate => GDP-mannose. GTP + D-Mannose 1-phosphate <=> Diphosphate + GDP-mannose (R00885, EC 2.7.7.13). Catalysed by mannose-1-phosphate guanylyltransferase / mannose-6-phosphate isomerase: ODI_R2606.

[Reaction sequence 8]
(1) UDP-N-acetyl-alpha-D-glucosamine <=> UDP-N-acetyl-D-mannosamine (R00420, EC 5.1.3.14). Catalysed by UDP-N-acetylglucosamine 2-epimerase (non-hydrolysing): ODI_R3703.
(2) UDP-N-acetyl-D-mannosamine => UDP-N-acetyl-D-mannosaminouronate. UDP-N-acetyl-D-mannosamine + 2 NAD+ + H2O <=> UDP-N-acetyl-D-mannosaminouronate + 2 NADH + 2 H+ (R03317, EC 1.1.1.336). Catalysed by UDP-N-acetyl-D-mannosaminuronic acid dehydrogenase: ODI_R3699.

[Reaction sequence 9 (genes listed for only part of it)]
(1) D-Glucose 1-phosphate => CDP-glucose. CTP + D-Glucose 1-phosphate <=> Diphosphate + CDP-glucose (R00956, EC 2.7.7.33). Catalysed by glucose-1-phosphate cytidylyltransferase: ODI_R2115.
(2) CDP-glucose => CDP-4-dehydro-6-deoxy-D-glucose. CDP-glucose <=> CDP-4-dehydro-6-deoxy-D-glucose + H2O (R02426, EC 4.2.1.45). Catalysed by CDP-glucose 4,6-dehydratase: ODI_R2114.
(3) CDP-4-dehydro-6-deoxy-D-glucose => CDP-4-dehydro-3,6-dideoxy-D-glucose. CDP-4-dehydro-3,6-dideoxy-D-glucose + NAD+ + H2O <=> CDP-4-dehydro-6-deoxy-D-glucose + NADH + H+ (R03391, EC 1.17.1.1). Catalysed by CDP-4-dehydro-6-deoxyglucose reductase, E3: ODI_R1927. Alternatively: CDP-4-dehydro-3,6-dideoxy-D-glucose + NADP+ + H2O <=> CDP-4-dehydro-6-deoxy-D-glucose + NADPH + H+ (R03392, EC 1.17.1.1). Catalysed by CDP-4-dehydro-6-deoxyglucose reductase, E3: ODI_R1927.
(4) CDP-4-dehydro-3,6-dideoxy-D-glucose => CDP-abequose. Reaction R08711. No gene is listed for this step.

[Reaction sequence 10 (genes listed for only part of it)]
(1) UDP-N-acetyl-alpha-D-glucosamine => UDP-N-acetyl-2-amino-2-deoxy-D-glucuronate. Reaction R00421 (ODI_R3770), as in step 1 of reaction sequence 5.
(2) UDP-N-acetyl-2-amino-2-deoxy-D-glucuronate => UDP-2-acetamido-2-deoxy-alpha-D-ribo-hex-3-uluronate. UDP-N-acetyl-2-amino-2-deoxy-D-glucuronate + NAD+ <=> UDP-2-acetamido-2-deoxy-alpha-D-ribo-hex-3-uluronate + NADH + H+ (R10140, EC 1.1.1.335). Catalysed by UDP-N-acetyl-2-amino-2-deoxyglucuronate dehydrogenase: ODI_R2826.
(3) UDP-2-acetamido-2-deoxy-alpha-D-ribo-hex-3-uluronate => UDP-2-acetamido-3-amino-2,3-dideoxy-alpha-D-glucuronate. UDP-2-acetamido-2-deoxy-alpha-D-ribo-hex-3-uluronate + L-Glutamate <=> UDP-2-acetamido-3-amino-2,3-dideoxy-alpha-D-glucuronate + 2-Oxoglutarate (R10141, EC 2.6.1.98). Catalysed by UDP-2-acetamido-2-deoxy-ribo-hexuluronate aminotransferase: ODI_R2824.
(4) UDP-2-acetamido-3-amino-2,3-dideoxy-alpha-D-glucuronate => UDP-2,3-diacetamido-2,3-dideoxy-alpha-D-glucuronate. Acetyl-CoA + UDP-2-acetamido-3-amino-2,3-dideoxy-alpha-D-glucuronate <=> CoA + UDP-2,3-diacetamido-2,3-dideoxy-alpha-D-glucuronate (R10100, EC 2.3.1.201). Catalysed by UDP-2-acetamido-3-amino-2,3-dideoxy-glucuronate N-acetyltransferase: ODI_R2825.
(5) UDP-2,3-diacetamido-2,3-dideoxy-alpha-D-glucuronate => UDP-2,3-diacetamido-2,3-dideoxy-alpha-D-mannuronate. Reaction R09600. No gene is listed for this step.

[Reaction sequence 11 (genes listed for only part of it)]
(1) 1,6-Anhydro-N-acetyl-beta-muramate => N-Acetylmuramic acid 6-phosphate. ATP + 1,6-Anhydro-N-acetyl-beta-muramate + H2O <=> ADP + N-Acetylmuramic acid 6-phosphate (R12755, EC 2.7.1.170). Catalysed by anhydro-N-acetylmuramic acid kinase: ODI_R0711.
(2) N-Acetylmuramic acid 6-phosphate => N-Acetylmuramate. Reaction R11785. No gene is listed for this step.
(3) N-Acetylmuramate => N-Acetylmuramic acid alpha-1-phosphate. N-Acetylmuramate + ATP <=> N-Acetylmuramic acid alpha-1-phosphate + ADP (R11024, EC 2.7.1.221). Catalysed by N-acetylmuramate 1-kinase: ODI_R1032.
(4) N-Acetylmuramic acid alpha-1-phosphate => UDP-N-acetylmuramate. N-Acetylmuramic acid alpha-1-phosphate + UTP <=> UDP-N-acetylmuramate + Diphosphate (R11025, EC 2.7.7.99). Catalysed by N-acetyl-alpha-D-muramate 1-phosphate uridylyltransferase: ODI_R1031.

[Reaction sequence 12 (genes listed for only part of it)]
(1) alpha-D-Glucose => alpha-D-Glucose 6-phosphate. Reaction R01786 or R02189. No gene is listed for this step.
(2) alpha-D-Glucose 6-phosphate => D-Glucose 1-phosphate. D-Glucose 1-phosphate <=> alpha-D-Glucose 6-phosphate (R00959, EC 5.4.2.2). Catalysed by phosphomannomutase / phosphoglucomutase: ODI_R3762.
(3) D-Glucose 1-phosphate => UDP-glucose. UTP + D-Glucose 1-phosphate <=> Diphosphate + UDP-glucose (R00289, EC 2.7.7.9). Catalysed by UTP--glucose-1-phosphate uridylyltransferase: ODI_R1074.

[Reaction sequence 13 (genes listed for only part of it)]
(1) Sedoheptulose 7-phosphate <=> D-glycero-alpha-D-manno-Heptose 7-phosphate (R09769, EC 5.3.1.28). Catalysed by D-sedoheptulose 7-phosphate isomerase: ODI_R0496.
(2) D-glycero-alpha-D-manno-Heptose 7-phosphate => D-glycero-alpha-D-manno-Heptose 1,7-bisphosphate. Reaction R09770. No gene is listed for this step.
(3) D-glycero-alpha-D-manno-Heptose 1,7-bisphosphate => D-glycero-alpha-D-manno-Heptose 1-phosphate. D-glycero-alpha-D-manno-Heptose 1,7-bisphosphate + H2O <=> D-glycero-alpha-D-manno-Heptose 1-phosphate + Orthophosphate (R09771, EC 3.1.3.83). Catalysed by D-glycero-D-manno-heptose 1,7-bisphosphate phosphatase: ODI_R1047.
(4) D-glycero-alpha-D-manno-Heptose 1-phosphate => GDP-D-glycero-alpha-D-manno-heptose. Reaction R09772. No gene is listed for this step.

[Further reactions]
dTDP-4-oxo-6-deoxy-D-glucose => dTDP-4-amino-4,6-dideoxy-D-galactose. dTDP-4-amino-4,6-dideoxy-D-galactose + 2-Oxoglutarate <=> dTDP-4-oxo-6-deoxy-D-glucose + L-Glutamate (R04438, EC 2.6.1.59). Catalysed by dTDP-4-amino-4,6-dideoxygalactose transaminase: ODI_R4332.
UDP-glucose => UDP-glucuronate. UDP-glucose + H2O + 2 NAD+ <=> UDP-glucuronate + 2 NADH + 2 H+ (R00286, EC 1.1.1.22). Catalysed by UDPglucose 6-dehydrogenase: ODI_R0322.
alpha-D-Glucose 6-phosphate <=> D-Fructose 6-phosphate (R13199, EC 5.3.1.9). Catalysed by glucose-6-phosphate isomerase: ODI_R3763.
N-Acetyl-D-glucosamine => N-Acetyl-alpha-D-glucosamine 1-phosphate. N-Acetyl-D-glucosamine + ATP <=> N-Acetyl-alpha-D-glucosamine 1-phosphate + ADP (R08968, EC 2.7.1.162, 2.7.1.-). Catalysed by N-acetylmuramate 1-kinase: ODI_R1032.

Name of this pathway: Biosynthesis of nucleotide sugars - Orrella dioscoreae
KEGG pathway odi01250
Class: Pathway map

[Modules complete in this genome]
CMP-KDO biosynthesis, ribulose-5P => CMP-KDO (M00063)
ADP-LDmanHep biosynthesis, sedoheptulose-7P => ADP-LDmanHep (M00064)
dTDP-L-Rha biosynthesis, Glc-1P => dTDP-L-Rha (M00793)
UDP-L-FucNAc biosynthesis, UDP-GlcNAc => UDP-L-FucNAc (M00923)
UDP-GlcNAc biosynthesis, prokaryotes, Fru-6P => UDP-GlcNAc (M00909)
UDP-MurNAc biosynthesis, Fru-6P => UDP-MurNAc (M00995)
UDP-GalNAcA biosynthesis, UDP-GlcNAc => UDP-GalNAcA (M01036)
UDP-ManNAcA biosynthesis, UDP-GlcNAc => UDP-ManNAcA (M01014)
GDP-Man biosynthesis, Fru-6P => GDP-Man (M01000)
